263.91 (emmamglass/PATHGENN): Fatty Acid Degradation
Organism: Francisella tularensis
8 reactions and 7 genes.
The model file names no subsystems; reactions are grouped by the subsystem or pathway that their identifiers have in BiGG, VMH, KEGG or MetaCyc, so a group may be only a fragment of its pathway.
Identifiers like ftq:RO31_1018 are KEGG genes, often of other species, which seem to stand in for this genome's matching genes.

1. primary_alcohol:NAD+ oxidoreductase (rxn05871_c), EC 1.1.1.1, 1.1.1.71
   1-Alcohol + NAD <-> RCHO + NADH + H+  (cytosol)
   Genes: ftq:RO31_1018 or ftm:FTM_0472

2. Aldehyde:NAD+ oxidoreductase (rxn15053_c), EC 1.2.1.3, 1.2.1.5
   H2O + NAD + RCHO <-> Fatty acid + NADH + 2 H+  (cytosol)
   Genes: sld:T261_0279 or ftd:AS84_1566

3. Butanoyl-CoA:oxygen 2-oxidoreductase (rxn31412_c), EC 1.3.3.6, 1.3.8.1, 1.3.99.-
   FAD + Butyryl-CoA <-> FADH2 + Crotonyl-CoA  (cytosol)
   Genes: ftw:FTW_0402

4. Probable Enoyl-Coa Hydratase/Isomerase (rxn34630_c), EC 4.2.1.-, 4.2.1.17, 4.2.1.55
   Crotonyl-CoA + H2O <-> (S)-3-Hydroxybutyryl-CoA  (cytosol)
   Genes: dex:HWD60_13890

5. Long-Chain-3-Hydroxyacyl-Coa Dehydrogenase (rxn27455_c), EC 1.1.1.211, 1.1.1.35
   NAD + (S)-3-Hydroxybutyryl-CoA <-> Acetoacetyl-CoA + NADH + H+  (cytosol)
   Genes: fto:X557_03105

6. Lauroyl-CoA:(acceptor) 2,3-oxidoreductase (rxn31441_c), EC 1.3.3.6, 1.3.99.-, 1.3.99.13
   FADH2 + (2E)-Dodecenoyl-CoA -> FAD + Lauroyl-CoA  (cytosol)
   Genes: ftw:FTW_0402

7. Octanoyl-CoA:oxygen 2-oxidoreductase (rxn31439_c), EC 1.3.3.6, 1.3.99.-, 1.3.99.13
   FADH2 + (2E)-Octenoyl-CoA -> FAD + Octanoyl-CoA  (cytosol)
   Genes: ftw:FTW_0402

8. Decanoyl-CoA:(acceptor) 2,3-oxidoreductase (rxn31451_c), EC 1.3.3.6, 1.3.99.-, 1.3.99.13
   FADH2 + (2E)-Decenoyl-CoA -> FAD + Decanoyl-CoA  (cytosol)
   Genes: ftw:FTW_0402